Pathway: Degradation of aromatic compounds - Pectobacterium sinaloense
KEGG pathway psia01220
Organism: Pectobacterium sinaloense (Prokaryotes > Bacteria > Enterobacteria > Pectobacterium)
Projected from a reference pathway through KEGG orthologs, so not all of it need apply to this organism.
Only part of this genome's gene assignments is listed here.
Class: Pathway map

[Reactions]
* Acetaldehyde => Acetyl-CoA. Acetaldehyde + CoA + NAD+ <=> Acetyl-CoA + NADH + H+ (R00228, EC 1.2.1.10). Catalysed by acetaldehyde dehydrogenase / alcohol dehydrogenase: adhE (ACSJGL_08820).
* 1-Hydroxymethylnaphthalene => 1-Naphthaldehyde. 1-Hydroxymethylnaphthalene + NAD+ <=> 1-Naphthaldehyde + NADH + H+ (R06917, EC 1.1.1.1). Catalysed by acetaldehyde dehydrogenase / alcohol dehydrogenase: adhE.
* (2-Naphthyl)methanol => 2-Naphthaldehyde. (2-Naphthyl)methanol + NAD+ <=> 2-Naphthaldehyde + NADH + H+ (R06927, EC 1.1.1.1). Catalysed by acetaldehyde dehydrogenase / alcohol dehydrogenase: adhE.
